lipid IVA biosynthesis in an organism or community that the file does not name
Subsystem of output_orthofinder_from_sf301 (PaulineGHG/aucomana), a genome-scale metabolic model of an organism or community that the file does not name. It holds 3 reactions and 3 genes.

1. UDP-N-acetylglucosamine acetyltransferase
   UDP-N-acetyl-α-D-glucosamine + a (3R)-3-hydroxytetradecanoyl-[acp] → UDP-3-O-[(3R)-3-hydroxymyristoyl]-N-acetyl-α-D-glucosamine + a soluble [acyl-carrier protein]  (cytosol)
   Genes: c0218

2. UDP-3-O-acyl N-acetylglucosamine deacetylase
   UDP-3-O-[(3R)-3-hydroxymyristoyl]-N-acetyl-α-D-glucosamine + H2O → UDP-3-O-(3-hydroxymyristoyl)-α-D-glucosamine + acetate  (cytosol)
   Genes: c0114

3. UDP-3-O-(3-hydroxymyristoyl)-glucosamine N-acyltransferase
   a (3R)-3-hydroxytetradecanoyl-[acp] + UDP-3-O-(3-hydroxymyristoyl)-α-D-glucosamine → UDP-2-N,3-O-bis[(3R)-3-hydroxytetradecanoyl]-α-D-glucosamine + a soluble [acyl-carrier protein] + H+  (cytosol)
   Genes: c0216